Gut microbiome atlas model msp_0008: Fatty acid biosynthesis
Organism: Bacteroides intestinalis (metagenomic species pangenome msp_0008)
48 reactions.
The model file names no subsystems; reactions are grouped by the subsystem or pathway that their identifiers have in BiGG, VMH, KEGG or MetaCyc, so a group may be only a fragment of its pathway.

1. Acetyl-CoA:carbon-dioxide ligase (ADP-forming) (rxn00533), EC 6.4.1.2
   ATP + Acetyl-CoA + H2CO3 <-> ADP + Phosphate + H+ + Malonyl-CoA  (cytosol)

2. malonyl-ACP:[acyl-carrier-protein] transferase (rxn05465), EC 2.3.1.0, 2.3.1.39, 2.3.1.85, 2.3.1.86
   Malonyl-CoA + ACP <-> CoA + Malonyl-acyl-carrierprotein-  (cytosol)

3. Octanoyl-[acyl-carrier protein]:malonyl-[acyl-carrier-protein] (rxn05343), EC 2.3.1.41, 2.3.1.85, 2.3.1.86, 2.3.1.179, 2.3.1.180
   H+ + Octanoyl-ACP + Malonyl-acyl-carrierprotein- -> CO2 + 3-oxodecanoyl-acp + ACP  (cytosol)

4. (3R)-3-Hydroxydecanoyl-[acyl-carrier-protein]:NADP+ oxidoreductase (rxn05338), EC 1.1.1.100, 2.3.1.85, 2.3.1.86
   NADPH + H+ + 3-oxodecanoyl-acp -> NADP + (R)-3-Hydroxydecanoyl-[acyl-carrier protein]  (cytosol)

5. (3R)-3-Hydroxybutanoyl-[acyl-carrier-protein] hydro-lyase (rxn05333), EC 2.3.1.85, 2.3.1.86, 4.2.1.58, 4.2.1.60, 4.2.1.61
   (R)-3-Hydroxydecanoyl-[acyl-carrier protein] <-> H2O + (2E)-Decenoyl-[acp]  (cytosol)

6. Decanoyl-[acyl-carrier protein]:malonyl-CoA (rxn05327), EC 1.3.1.9, 2.3.1.86
   NADH + H+ + (2E)-Decenoyl-[acp] -> NAD + Decanoyl-ACP  (cytosol)

7. Decanoyl-[acyl-carrier protein]:malonyl-[acyl-carrier-protein] (rxn05348), EC 2.3.1.41, 2.3.1.85, 2.3.1.86, 2.3.1.179, 2.3.1.180
   H+ + Decanoyl-ACP + Malonyl-acyl-carrierprotein- -> CO2 + 3-oxododecanoyl-acp + ACP  (cytosol)

8. (3R)-3-Hydroxydodecanoyl-[acyl-carrier-protein]:NADP+ oxidoreductase (rxn05340), EC 1.1.1.100, 2.3.1.85, 2.3.1.86
   NADPH + H+ + 3-oxododecanoyl-acp -> NADP + D-3-Hydroxydodecanoyl-[acp]  (cytosol)

9. (3R)-3-Hydroxybutanoyl-[acyl-carrier-protein] hydro-lyase (rxn05331), EC 2.3.1.85, 2.3.1.86, 4.2.1.58, 4.2.1.60, 4.2.1.61
   D-3-Hydroxydodecanoyl-[acp] <-> H2O + (2E)-Dodecenoyl-[acp]  (cytosol)

10. Dodecanoyl-[acyl-carrier protein]:malonyl-CoA (rxn05324), EC 1.3.1.9, 2.3.1.86
   NADH + H+ + (2E)-Dodecenoyl-[acp] -> NAD + Dodecanoyl-ACP  (cytosol)

11. dodecanoyl-[acyl-carrier-protein]:malonyl-[acyl-carrier-protein] (rxn05345), EC 2.3.1.41, 2.3.1.85, 2.3.1.86, 2.3.1.179, 2.3.1.180
   H+ + Dodecanoyl-ACP + Malonyl-acyl-carrierprotein- -> CO2 + 3-oxotetradecanoyl-acp + ACP  (cytosol)

12. (3R)-3-Hydroxytetradecanoyl-[acyl-carrier-protein]:NADP+ (rxn05342), EC 1.1.1.100, 2.3.1.85, 2.3.1.86
   NADPH + H+ + 3-oxotetradecanoyl-acp -> NADP + HMA  (cytosol)

13. (3R)-3-Hydroxypalmitoyl-[acyl-carrier-protein] hydro-lyase (rxn05335), EC 2.3.1.85, 2.3.1.86, 4.2.1.61
   HMA <-> H2O + (2E)-Tetradecenoyl-[acp]  (cytosol)

14. Tetradecanoyl-[acyl-carrier protein]:malonyl-CoA (rxn05323), EC 1.3.1.9, 2.3.1.86
   NADH + H+ + (2E)-Tetradecenoyl-[acp] -> NAD + Myristoyl-ACP  (cytosol)

15. Tetradecanoyl-[acyl-carrier protein]:malonyl-[acyl-carrier-protein] (rxn05344), EC 2.3.1.41, 2.3.1.85, 2.3.1.86, 2.3.1.179, 2.3.1.180
   H+ + Myristoyl-ACP + Malonyl-acyl-carrierprotein- -> CO2 + 3-oxohexadecanoyl-acp + ACP  (cytosol)

16. (3R)-3-Hydroxypalmitoyl-[acyl-carrier-protein]:NADP+ oxidoreductase (rxn05336), EC 1.1.1.100, 2.3.1.85, 2.3.1.86
   NADPH + H+ + 3-oxohexadecanoyl-acp -> NADP + R-3-hydroxypalmitoyl-acyl-carrierprotein-  (cytosol)

17. (3R)-3-Hydroxypalmitoyl-[acyl-carrier-protein] hydro-lyase (rxn05332), EC 2.3.1.85, 2.3.1.86, 4.2.1.61
   R-3-hydroxypalmitoyl-acyl-carrierprotein- <-> H2O + (2E)-Hexadecenoyl-[acp]  (cytosol)

18. Hexadecanoyl-[acyl-carrier protein]:malonyl-CoA (rxn05328), EC 1.3.1.9, 2.3.1.86
   NADH + H+ + (2E)-Hexadecenoyl-[acp] -> NAD + hexadecanoyl-acp  (cytosol)

19. Oleoyl-[acyl-carrier-protein] hydrolase (rxn06033), EC 2.3.1.85, 3.1.2.14
   H2O + hexadecanoyl-acp -> H+ + Palmitate + ACP  (cytosol)

20. Palmitate:CoA ligase (AMP-forming) (rxn00947), EC 6.2.1.3
   ATP + CoA + H+ + Palmitate -> PPi + AMP + Palmitoyl-CoA  (cytosol)

21. Hexadecanoyl-[acyl-carrier protein:malonyl-CoA (rxn05354), EC 1.3.1.10, 2.3.1.85
   NADPH + H+ + (2E)-Hexadecenoyl-[acp] -> NADP + hexadecanoyl-acp  (cytosol)

22. fatty-acyl-ACP hydrolase (rxn08434), EC 3.1.2.14
   H2O + Myristoyl-ACP -> H+ + Myristic acid + ACP  (cytosol)

23. Tetradecanoyl-[acyl-carrier protein]:malonyl-CoA (rxn05351), EC 1.3.1.10, 2.3.1.85
   NADPH + H+ + (2E)-Tetradecenoyl-[acp] -> NADP + Myristoyl-ACP  (cytosol)

24. Dodecanoyl-[acyl-carrier-protein] hydrolase (rxn06556), EC 3.1.2.21, 3.1.2.14
   H2O + Dodecanoyl-ACP -> H+ + ddca + ACP  (cytosol)

25. Dodecanoyl-[acyl-carrier protein]: malonyl-CoA (rxn05355), EC 1.3.1.10, 2.3.1.85
   NADPH + H+ + (2E)-Dodecenoyl-[acp] -> NADP + Dodecanoyl-ACP  (cytosol)

26. fatty-acyl-ACP hydrolase (rxn08433), EC 3.1.2.14, 3.1.2.-
   H2O + Decanoyl-ACP -> H+ + Decanoate + ACP  (cytosol)

27. Decanoyl-[acyl-carrier protein]:malonyl-CoA (rxn05356), EC 1.3.1.10, 2.3.1.85
   NADPH + H+ + (2E)-Decenoyl-[acp] -> NADP + Decanoyl-ACP  (cytosol)

28. butyryl-[acyl-carrier protein]:malonyl-[acyl-carrier-protein] (rxn05346), EC 2.3.1.41, 2.3.1.85, 2.3.1.86, 2.3.1.179, 2.3.1.180
   H+ + Butyryl-ACP + Malonyl-acyl-carrierprotein- -> CO2 + 3-Oxohexanoyl-[acp] + ACP  (cytosol)

29. (3R)-3-Hydroxyhexanoyl-[acyl-carrier-protein]:NADP+ oxidoreductase (rxn05337), EC 1.1.1.100, 2.3.1.85, 2.3.1.86
   NADPH + H+ + 3-Oxohexanoyl-[acp] -> NADP + D-3-Hydroxyhexanoyl-[acp]  (cytosol)

30. (3R)-3-Hydroxybutanoyl-[acyl-carrier-protein] hydro-lyase (rxn05330), EC 2.3.1.85, 2.3.1.86, 4.2.1.58
   D-3-Hydroxyhexanoyl-[acp] <-> H2O + (2E)-Hexenoyl-[acp]  (cytosol)

31. Hexanoyl-[acyl-carrier protein]:malonyl-CoA (rxn05326), EC 1.3.1.9, 2.3.1.86
   NADH + H+ + (2E)-Hexenoyl-[acp] -> NAD + Hexanoyl-ACP  (cytosol)

32. hexanoyl-[acyl-carrier protein]:malonyl-[acyl-carrier-protein] (rxn05350), EC 2.3.1.41, 2.3.1.85, 2.3.1.86, 2.3.1.179, 2.3.1.180
   H+ + Hexanoyl-ACP + Malonyl-acyl-carrierprotein- -> CO2 + 3-oxooctanoyl-acp + ACP  (cytosol)

33. (3R)-3-Hydroxyoctanoyl-[acyl-carrier-protein]:NADP+ oxidoreductase (rxn05341), EC 1.1.1.100, 2.3.1.85, 2.3.1.86
   NADPH + H+ + 3-oxooctanoyl-acp -> NADP + (R)-3-Hydroxyoctanoyl-[acyl-carrier protein]  (cytosol)

34. (3R)-3-Hydroxybutanoyl-[acyl-carrier-protein] hydro-lyase (rxn05334), EC 2.3.1.85, 2.3.1.86, 4.2.1.58, 4.2.1.59, 4.2.1.61
   (R)-3-Hydroxyoctanoyl-[acyl-carrier protein] <-> H2O + (2E)-Octenoyl-[acp]  (cytosol)

35. Octanoyl-[acyl-carrier protein]:malonyl-CoA (rxn05325), EC 1.3.1.9, 2.3.1.86
   NADH + H+ + (2E)-Octenoyl-[acp] -> NAD + Octanoyl-ACP  (cytosol)

36. fatty-acyl-ACP hydrolase (rxn08438), EC 3.1.2.14, 3.1.2.-
   H2O + Octanoyl-ACP -> H+ + octanoate + ACP  (cytosol)

37. Octanoyl-[acyl-carrier protein]:malonyl-CoA (rxn05352), EC 1.3.1.10, 2.3.1.85
   NADPH + H+ + (2E)-Octenoyl-[acp] -> NADP + Octanoyl-ACP  (cytosol)

38. Hexanoyl-[acyl-carrier protein]:oxoacyl- and enoyl-reducing and (rxn05357), EC 1.3.1.10, 2.3.1.85
   NADPH + H+ + (2E)-Hexenoyl-[acp] -> NADP + Hexanoyl-ACP  (cytosol)

39. Acyl-[acyl-carrier-protein]:malonyl-[acyl-carrier-protein] (rxn05347), EC 2.3.1.41, 2.3.1.85, 2.3.1.86, 2.3.1.179, 2.3.1.180
   H+ + Malonyl-acyl-carrierprotein- + Acetyl-ACP -> CO2 + Acetoacetyl-ACP + ACP  (cytosol)

40. (3R)-3-Hydroxybutanoyl-[acyl-carrier protein]:NADP+ oxidoreductase (rxn05339), EC 1.1.1.100, 2.3.1.85, 2.3.1.86
   NADP + (R)-3-Hydroxybutanoyl-[acyl-carrier protein] <-> NADPH + H+ + Acetoacetyl-ACP  (cytosol)

41. (3R)-3-Hydroxybutanoyl-[acyl-carrier-protein] hydro-lyase (rxn05329), EC 4.2.1.58
   (R)-3-Hydroxybutanoyl-[acyl-carrier protein] <-> H2O + But-2-enoyl-[acyl-carrier protein]  (cytosol)

42. Butyryl-[acyl-carrier protein]:malonyl-CoA (rxn05322), EC 1.3.1.9, 2.3.1.86
   NADH + H+ + But-2-enoyl-[acyl-carrier protein] -> NAD + Butyryl-ACP  (cytosol)

43. Butyryl-[acyl-carrier protein]:malonyl-CoA (rxn05353), EC 1.3.1.10
   NADPH + H+ + But-2-enoyl-[acyl-carrier protein] -> NADP + Butyryl-ACP  (cytosol)

44. Oleoyl-[acyl-carrier-protein] hydrolase (rxn06251), EC 3.1.2.14
   H2O + Octadecenoyl-ACP -> H+ + Oleate + ACP  (cytosol)

45. 3oxoacyl-acp reductase (c18:0) (rxn07577), EC 1.1.1.100
   NADPH + H+ + 3-Oxostearoyl-[acp] -> NADP + 3-Hydroxystearoyl-[acp]  (cytosol)

46. 3hydroxyacyl-acp dehydratase (c18:0) (rxn07578), EC 4.2.1.-
   H2O + (2E)-Octadecenoyl-[acp] -> 3-Hydroxystearoyl-[acp]  (cytosol)

47. rxn07579, EC 1.3.1.-
   NADH + H+ + (2E)-Octadecenoyl-[acp] -> NAD + Stearoyl-[acyl-carrier protein]  (cytosol)

48. fatty-acyl-ACP hydrolase (rxn09456), EC 3.1.2.14
   H2O + Octadecanoyl-ACP -> H+ + ocdca + ACP  (cytosol)